Pathway: Metabolic pathways - Alicyclobacillus acidocaldarius subsp. acidocaldarius DSM 446 (part 4 of 7)
KEGG pathway aac01100
Organism: Alicyclobacillus acidocaldarius subsp. acidocaldarius DSM 446 (Prokaryotes > Bacteria > Bacilli > Alicyclobacillus)
Projected from a reference pathway through KEGG orthologs, so not all of it need apply to this organism.

Riboflavin biosynthesis, plants and bacteria, GTP => riboflavin/FMN/FAD (module M00125, partly present)
Step 5: New starting compound: D-Ribulose 5-phosphate <=> L-3,4-Dihydroxybutan-2-one 4-phosphate. D-Ribulose 5-phosphate <=> L-3,4-Dihydroxybutan-2-one 4-phosphate + Formate (R07281, EC 4.1.99.12). Catalysed by 3,4-dihydroxy 2-butanone 4-phosphate synthase / GTP cyclohydrolase II: Aaci_0938.
Step 6: 5-Amino-6-(1-D-ribitylamino)uracil + L-3,4-Dihydroxybutan-2-one 4-phosphate <=> 6,7-Dimethyl-8-(D-ribityl)lumazine. 5-Amino-6-(1-D-ribitylamino)uracil + L-3,4-Dihydroxybutan-2-one 4-phosphate <=> 6,7-Dimethyl-8-(D-ribityl)lumazine + 2 H2O + Orthophosphate (R04457, EC 2.5.1.78). Catalysed by 6,7-dimethyl-8-ribityllumazine synthase: Aaci_0939.
Step 7: 6,7-Dimethyl-8-(D-ribityl)lumazine <=> Riboflavin. 2 6,7-Dimethyl-8-(D-ribityl)lumazine <=> Riboflavin + 5-Amino-6-(1-D-ribitylamino)uracil (R00066, EC 2.5.1.9). Catalysed by riboflavin synthase: Aaci_0937.
Step 8: Riboflavin <=> FMN. ATP + Riboflavin <=> ADP + FMN (R00549, EC 2.7.1.26). Catalysed by riboflavin kinase / FMN adenylyltransferase: Aaci_1439.
Step 9: FMN <=> FAD. ATP + FMN <=> Diphosphate + FAD (R00161, EC 2.7.7.2). Catalysed by riboflavin kinase / FMN adenylyltransferase: Aaci_1439.

Pimeloyl-ACP biosynthesis, BioC-BioH pathway, malonyl-ACP => pimeloyl-ACP (module M00572, partly present)
Step 1: Malonyl-[acyl-carrier protein] <=> Malonyl-[acp] methyl ester. Reaction R09543. No gene is listed for this step.
Step 2: Malonyl-[acp] methyl ester <=> 3-Ketoglutaryl-[acp] methyl ester. Malonyl-[acp] methyl ester + Malonyl-[acyl-carrier protein] <=> 3-Ketoglutaryl-[acp] methyl ester + CO2 + Acyl-carrier protein (R10115, EC 2.3.1.179). Catalysed by 3-oxoacyl-[acyl-carrier-protein] synthase II: Aaci_1346, Aaci_2413.
Step 3: 3-Ketoglutaryl-[acp] methyl ester <=> 3-Hydroxyglutaryl-[acp] methyl ester. 3-Ketoglutaryl-[acp] methyl ester + NADPH + H+ <=> 3-Hydroxyglutaryl-[acp] methyl ester + NADP+ (R10116, EC 1.1.1.100). Catalysed by 3-oxoacyl-[acyl-carrier protein] reductase: Aaci_0146, Aaci_0156, Aaci_0216, Aaci_1266, Aaci_1344, Aaci_2067.
Step 4: 3-Hydroxyglutaryl-[acp] methyl ester <=> Enoylglutaryl-[acp] methyl ester. 3-Hydroxyglutaryl-[acp] methyl ester <=> Enoylglutaryl-[acp] methyl ester + H2O (R10117, EC 4.2.1.59). Catalysed by 3-hydroxyacyl-[acyl-carrier-protein] dehydratase: Aaci_2745.
Step 5: Enoylglutaryl-[acp] methyl ester <=> Glutaryl-[acp] methyl ester. Enoylglutaryl-[acp] methyl ester + NADPH + H+ <=> Glutaryl-[acp] methyl ester + NADP+ (R10118, EC 1.3.1.10). Catalysed by enoyl-[acyl-carrier protein] reductase I: Aaci_0980.
Step 6: Glutaryl-[acp] methyl ester <=> 3-Ketopimeloyl-[acp] methyl ester. Glutaryl-[acp] methyl ester + Malonyl-[acyl-carrier protein] <=> 3-Ketopimeloyl-[acp] methyl ester + CO2 + Acyl-carrier protein (R10119, EC 2.3.1.179). Catalysed by 3-oxoacyl-[acyl-carrier-protein] synthase II: Aaci_1346, Aaci_2413.
Step 7: 3-Ketopimeloyl-[acp] methyl ester <=> 3-Hydroxypimeloyl-[acp] methyl ester. 3-Ketopimeloyl-[acp] methyl ester + NADPH + H+ <=> 3-Hydroxypimeloyl-[acp] methyl ester + NADP+ (R10120, EC 1.1.1.100). Catalysed by 3-oxoacyl-[acyl-carrier protein] reductase: Aaci_0146, Aaci_0156, Aaci_0216, Aaci_1266, Aaci_1344, Aaci_2067.
Step 8: 3-Hydroxypimeloyl-[acp] methyl ester <=> Enoylpimeloyl-[acp] methyl ester. 3-Hydroxypimeloyl-[acp] methyl ester <=> Enoylpimeloyl-[acp] methyl ester + H2O (R10121, EC 4.2.1.59). Catalysed by 3-hydroxyacyl-[acyl-carrier-protein] dehydratase: Aaci_2745.
Step 9: Enoylpimeloyl-[acp] methyl ester <=> Pimeloyl-[acyl-carrier protein] methyl ester. Enoylpimeloyl-[acp] methyl ester + NADPH + H+ <=> Pimeloyl-[acyl-carrier protein] methyl ester + NADP+ (R10122, EC 1.3.1.10). Catalysed by enoyl-[acyl-carrier protein] reductase I: Aaci_0980.
Step 10: Pimeloyl-[acyl-carrier protein] methyl ester <=> Pimeloyl-[acyl-carrier protein]. Reaction R09725. No gene is listed for this step.

Leucine degradation, leucine => acetoacetate + acetyl-CoA (module M00036, partly present)
Step 1: L-Leucine <=> 4-Methyl-2-oxopentanoate. L-Leucine + 2-Oxoglutarate <=> 4-Methyl-2-oxopentanoate + L-Glutamate (R01090, EC 2.6.1.42). Catalysed by branched-chain amino acid aminotransferase: Aaci_2232.
Step 2: 4-Methyl-2-oxopentanoate + Enzyme N6-(lipoyl)lysine => [Dihydrolipoyllysine-residue (2-methylpropanoyl)transferase] S-(3-methylbutanoyl)dihydrolipoyllysine. 4-Methyl-2-oxopentanoate + Thiamin diphosphate <=> 3-Methyl-1-hydroxybutyl-ThPP + CO2 (R07601, EC 1.2.4.4). Catalysed by 2-oxoisovalerate dehydrogenase E1 component subunit alpha: Aaci_0825; 2-oxoisovalerate dehydrogenase E1 component subunit beta: Aaci_0826. Then: 3-Methyl-1-hydroxybutyl-ThPP + Enzyme N6-(lipoyl)lysine <=> [Dihydrolipoyllysine-residue (2-methylpropanoyl)transferase] S-(3-methylbutanoyl)dihydrolipoyllysine + Thiamin diphosphate (R07602, EC 1.2.4.4). Catalysed by 2-oxoisovalerate dehydrogenase E1 component subunit alpha: Aaci_0825; 2-oxoisovalerate dehydrogenase E1 component subunit beta: Aaci_0826.
Step 3: [Dihydrolipoyllysine-residue (2-methylpropanoyl)transferase] S-(3-methylbutanoyl)dihydrolipoyllysine <=> 3-Methylbutanoyl-CoA + Enzyme N6-(dihydrolipoyl)lysine. 3-Methylbutanoyl-CoA + Enzyme N6-(dihydrolipoyl)lysine <=> CoA + [Dihydrolipoyllysine-residue (2-methylpropanoyl)transferase] S-(3-methylbutanoyl)dihydrolipoyllysine (R04097, EC 2.3.1.168). Catalysed by 2-oxoisovalerate dehydrogenase E2 component (dihydrolipoyl transacylase): Aaci_0827.
Step 4: Enzyme N6-(dihydrolipoyl)lysine <=> Enzyme N6-(lipoyl)lysine. Reaction R07618 (Aaci_0454), as in step 6 of module M00009.
Step 5: From the product of step 3: 3-Methylbutanoyl-CoA <=> 3-Methylcrotonyl-CoA. 3-Methylbutanoyl-CoA + FAD <=> 3-Methylcrotonyl-CoA + FADH2 (R04095, EC 1.3.8.7). Catalysed by acyl-CoA dehydrogenase: Aaci_0144, Aaci_0158.
Step 6: 3-Methylcrotonyl-CoA <=> 3-Methylglutaconyl-CoA. Reaction R04138. No gene is listed for this step.
Step 7: 3-Methylglutaconyl-CoA <=> (S)-3-Hydroxy-3-methylglutaryl-CoA. Reaction R02085. No gene is listed for this step.
Step 8: (S)-3-Hydroxy-3-methylglutaryl-CoA <=> Acetoacetate. (S)-3-Hydroxy-3-methylglutaryl-CoA <=> Acetyl-CoA + Acetoacetate (R01360, EC 4.1.3.4). Catalysed by hydroxymethylglutaryl-CoA lyase: Aaci_2053.

Siroheme biosynthesis, glutamyl-tRNA => siroheme (module M00846, partly present)
Step 1: L-Glutamyl-tRNA(Glu) <=> (S)-4-Amino-5-oxopentanoate. Reaction R04109 (Aaci_1840), as in step 1 of module M00926.
Step 2: (S)-4-Amino-5-oxopentanoate <=> 5-Aminolevulinate. Reaction R02272 (Aaci_1835, Aaci_2040), as in step 2 of module M00926.
Step 3: 5-Aminolevulinate <=> Porphobilinogen. Reaction R00036 (Aaci_1836), as in step 3 of module M00926.
Step 4: Porphobilinogen <=> Hydroxymethylbilane. Reaction R00084 (Aaci_1838), as in step 4 of module M00926.
Step 5: Hydroxymethylbilane <=> Uroporphyrinogen III. Reaction R03165 (Aaci_1837, Aaci_2422), as in step 5 of module M00926.
Step 6: Uroporphyrinogen III <=> Precorrin 2. 2 S-Adenosyl-L-methionine + Uroporphyrinogen III <=> 2 S-Adenosyl-L-homocysteine + Precorrin 2 (R03194, EC 2.1.1.107). Catalysed by uroporphyrinogen III methyltransferase / synthase: Aaci_2422.
Step 7: Precorrin 2 <=> Sirohydrochlorin. Precorrin 2 + NAD+ <=> Sirohydrochlorin + NADH + H+ (R03947, EC 1.3.1.76). Catalysed by precorrin-2 dehydrogenase: Aaci_2427.
Step 8: Sirohydrochlorin <=> Siroheme. Reaction R02864. No gene is listed for this step.

Phenylacetate degradation, phenylaxetate => acetyl-CoA/succinyl-CoA (module M00878, partly present)
Step 1: Phenylacetic acid <=> Phenylacetyl-CoA. ATP + Phenylacetic acid + CoA <=> AMP + Diphosphate + Phenylacetyl-CoA (R02539, EC 6.2.1.30). Catalysed by phenylacetate-CoA ligase: Aaci_0811.
Step 2: Phenylacetyl-CoA <=> 2-(1,2-Epoxy-1,2-dihydrophenyl)acetyl-CoA. Phenylacetyl-CoA + Oxygen + NADPH + H+ <=> 2-(1,2-Epoxy-1,2-dihydrophenyl)acetyl-CoA + H2O + NADP+ (R09838, EC 1.14.13.149). Catalysed by ring-1,2-phenylacetyl-CoA epoxidase subunit PaaA: Aaci_0807; ring-1,2-phenylacetyl-CoA epoxidase subunit PaaB: Aaci_0808; ring-1,2-phenylacetyl-CoA epoxidase subunit PaaC: Aaci_0809; ring-1,2-phenylacetyl-CoA epoxidase subunit PaaD: Aaci_0810.
Step 3: 2-(1,2-Epoxy-1,2-dihydrophenyl)acetyl-CoA <=> 2-Oxepin-2(3H)-ylideneacetyl-CoA (R09837, EC 5.3.3.18). Catalysed by 2-(1,2-epoxy-1,2-dihydrophenyl)acetyl-CoA isomerase: Aaci_0815.
Step 4: 2-Oxepin-2(3H)-ylideneacetyl-CoA <=> 3-Oxo-5,6-dehydrosuberyl-CoA semialdehyde. Reaction R09836. No gene is listed for this step.
Step 5: 3-Oxo-5,6-dehydrosuberyl-CoA semialdehyde <=> 3-Oxo-5,6-dehydrosuberyl-CoA. Reaction R09820. No gene is listed for this step.
Step 6: 3-Oxo-5,6-dehydrosuberyl-CoA <=> 5-Carboxy-2-pentenoyl-CoA. 3-Oxo-5,6-dehydrosuberyl-CoA + CoA <=> 5-Carboxy-2-pentenoyl-CoA + Acetyl-CoA (R09839, EC 2.3.1.223). Catalysed by 2-(1,2-epoxy-1,2-dihydrophenyl)acetyl-CoA isomerase: Aaci_0815.
Step 7: 5-Carboxy-2-pentenoyl-CoA <=> (3S)-3-Hydroxyadipyl-CoA. 5-Carboxy-2-pentenoyl-CoA + H2O <=> (3S)-3-Hydroxyadipyl-CoA (R06942, EC 4.2.1.17). Catalysed by enoyl-CoA hydratase: Aaci_0828.
Step 8: (3S)-3-Hydroxyadipyl-CoA <=> 3-Oxoadipyl-CoA. (3S)-3-Hydroxyadipyl-CoA + NAD+ <=> 3-Oxoadipyl-CoA + NADH + H+ (R06941, EC 1.1.1.157, 1.1.1.35). Catalysed by 3-hydroxyacyl-CoA dehydrogenase: Aaci_1250; 3-hydroxybutyryl-CoA dehydrogenase: Aaci_1250, Aaci_2065.
Step 9: 3-Oxoadipyl-CoA <=> Succinyl-CoA. Succinyl-CoA + Acetyl-CoA <=> CoA + 3-Oxoadipyl-CoA (R00829, EC 2.3.1.16). Catalysed by acetyl-CoA acyltransferase: Aaci_0147, Aaci_1457, Aaci_1595.

Thiamine biosynthesis, prokaryotes, AIR (+ DXP/glycine) => TMP/TPP (module M00895, partly present)
Step 1: Sulfur-carrier protein <=> Adenylyl-[sulfur-carrier protein]. Reaction R07459. No gene is listed for this step.
Step 2: Adenylyl-[sulfur-carrier protein] <=> Thiocarboxy-[sulfur-carrier protein]. [Enzyme]-S-sulfanylcysteine + Adenylyl-[sulfur-carrier protein] + Reduced acceptor <=> AMP + Thiocarboxy-[sulfur-carrier protein] + [Enzyme]-cysteine + Acceptor (R07461, EC 2.8.1.4). Catalysed by tRNA uracil 4-sulfurtransferase: Aaci_1262.
Step 3: New starting compound: Glycine <=> Iminoglycine. Glycine + Oxygen <=> Iminoglycine + Hydrogen peroxide (R07463, EC 1.4.3.19). Catalysed by glycine oxidase: Aaci_2483.
Step 4: 1-Deoxy-D-xylulose 5-phosphate + Iminoglycine + Thiocarboxy-[sulfur-carrier protein] <=> 2-[(2R,5Z)-2-Carboxy-4-methylthiazol-5(2H)-ylidene]ethyl phosphate. 1-Deoxy-D-xylulose 5-phosphate + Iminoglycine + Thiocarboxy-[sulfur-carrier protein] <=> 2-[(2R,5Z)-2-Carboxy-4-methylthiazol-5(2H)-ylidene]ethyl phosphate + Sulfur-carrier protein + 2 H2O (R10247, EC 2.8.1.10). Catalysed by thiazole synthase: Aaci_2481.
Step 5: 2-[(2R,5Z)-2-Carboxy-4-methylthiazol-5(2H)-ylidene]ethyl phosphate <=> 2-(2-Carboxy-4-methylthiazol-5-yl)ethyl phosphate. Reaction R09977. No gene is listed for this step.
Step 6: New starting compound: Aminoimidazole ribotide <=> 4-Amino-2-methyl-5-(phosphooxymethyl)pyrimidine. Aminoimidazole ribotide + S-Adenosyl-L-methionine <=> 4-Amino-2-methyl-5-(phosphooxymethyl)pyrimidine + 5'-Deoxyadenosine + L-Methionine + Formate + CO (R03472, EC 4.1.99.17). Catalysed by phosphomethylpyrimidine synthase: Aaci_2653.
Step 7: 4-Amino-2-methyl-5-(phosphooxymethyl)pyrimidine <=> 4-Amino-5-hydroxymethyl-2-methylpyrimidine diphosphate. Reaction R04509 (Aaci_1932), as in step 3 of module M00899.
Step 8: 4-Amino-5-hydroxymethyl-2-methylpyrimidine diphosphate + 2-(2-Carboxy-4-methylthiazol-5-yl)ethyl phosphate <=> Thiamin monophosphate. 4-Amino-5-hydroxymethyl-2-methylpyrimidine diphosphate + 2-(2-Carboxy-4-methylthiazol-5-yl)ethyl phosphate <=> Thiamin monophosphate + Diphosphate + CO2 (R10712, EC 2.5.1.3). Catalysed by thiamine-phosphate pyrophosphorylase: Aaci_1934.
Step 9: Thiamin monophosphate <=> Thiamin diphosphate. ATP + Thiamin monophosphate <=> ADP + Thiamin diphosphate (R00617, EC 2.7.4.16). Catalysed by thiamine-monophosphate kinase: Aaci_0368.

Shikimate pathway, phosphoenolpyruvate + erythrose-4P => chorismate (module M00022, partly present)
Step 1: Phosphoenolpyruvate + D-Erythrose 4-phosphate <=> 2-Dehydro-3-deoxy-D-arabino-heptonate 7-phosphate. Phosphoenolpyruvate + D-Erythrose 4-phosphate + H2O <=> 2-Dehydro-3-deoxy-D-arabino-heptonate 7-phosphate + Orthophosphate (R01826, EC 2.5.1.54). Catalysed by 3-deoxy-7-phosphoheptulonate synthase: Aaci_1666, Aaci_2402.
Step 2: 2-Dehydro-3-deoxy-D-arabino-heptonate 7-phosphate <=> 3-Dehydroquinate. 2-Dehydro-3-deoxy-D-arabino-heptonate 7-phosphate <=> 3-Dehydroquinate + Orthophosphate (R03083, EC 4.2.3.4). Catalysed by 3-dehydroquinate synthase: Aaci_1673.
Step 3: 3-Dehydroquinate <=> 3-Dehydroshikimate. 3-Dehydroquinate <=> 3-Dehydroshikimate + H2O (R03084, EC 4.2.1.10). Catalysed by 3-dehydroquinate dehydratase II: Aaci_1796.
Step 4: 3-Dehydroshikimate <=> Shikimate. Reaction R02413. No gene is listed for this step.
Step 5: Shikimate <=> Shikimate 3-phosphate. ATP + Shikimate <=> ADP + Shikimate 3-phosphate (R02412, EC 2.7.1.71). Catalysed by shikimate kinase: Aaci_1804.
Step 6: Shikimate 3-phosphate <=> 5-O-(1-Carboxyvinyl)-3-phosphoshikimate. Phosphoenolpyruvate + Shikimate 3-phosphate <=> Orthophosphate + 5-O-(1-Carboxyvinyl)-3-phosphoshikimate (R03460, EC 2.5.1.19). Catalysed by 3-phosphoshikimate 1-carboxyvinyltransferase: Aaci_0640.
Step 7: 5-O-(1-Carboxyvinyl)-3-phosphoshikimate <=> Chorismate. 5-O-(1-Carboxyvinyl)-3-phosphoshikimate <=> Chorismate + Orthophosphate (R01714, EC 4.2.3.5). Catalysed by chorismate synthase: Aaci_1674.

De novo pyrimidine biosynthesis, glutamine (+ PRPP) => UMP (module M00051, partly present)
Step 1: L-Glutamine <=> Carbamoyl phosphate. 2 ATP + L-Glutamine + HCO3- + H2O <=> 2 ADP + Orthophosphate + L-Glutamate + Carbamoyl phosphate (R00575, EC 6.3.5.5). Catalysed by carbamoyl-phosphate synthase large subunit: Aaci_1308; carbamoyl-phosphate synthase small subunit: Aaci_1307.
Step 2: Carbamoyl phosphate <=> N-Carbamoyl-L-aspartate. Carbamoyl phosphate + L-Aspartate <=> Orthophosphate + N-Carbamoyl-L-aspartate (R01397, EC 2.1.3.2). Catalysed by aspartate carbamoyltransferase catalytic subunit: Aaci_1305.
Step 3: N-Carbamoyl-L-aspartate <=> (S)-Dihydroorotate. (S)-Dihydroorotate + H2O <=> N-Carbamoyl-L-aspartate (R01993, EC 3.5.2.3). Catalysed by dihydroorotase: Aaci_1306.
Step 4: (S)-Dihydroorotate <=> Orotate. (S)-Dihydroorotate + Quinone <=> Orotate + Hydroquinone (R01868, EC 1.3.5.2). Catalysed by dihydroorotate dehydrogenase: Aaci_0981.
Step 5: Orotate + 5-Phospho-alpha-D-ribose 1-diphosphate <=> Orotidine 5'-phosphate. Orotidine 5'-phosphate + Diphosphate <=> Orotate + 5-Phospho-alpha-D-ribose 1-diphosphate (R01870, EC 2.4.2.10). Catalysed by orotate phosphoribosyltransferase: Aaci_1310.
Step 6: Orotidine 5'-phosphate <=> UMP. Orotidine 5'-phosphate <=> UMP + CO2 (R00965, EC 4.1.1.23). Catalysed by orotidine-5'-phosphate decarboxylase: Aaci_1309.

Arginine biosynthesis, glutamate => acetylcitrulline => arginine (module M00845, partly present)
Step 1: L-Glutamate <=> N-Acetyl-L-glutamate. Acetyl-CoA + L-Glutamate <=> CoA + N-Acetyl-L-glutamate (R00259, EC 2.3.1.1). Catalysed by amino-acid N-acetyltransferase: Aaci_1225.
Step 2: N-Acetyl-L-glutamate <=> N-Acetyl-L-glutamate 5-phosphate. ATP + N-Acetyl-L-glutamate <=> ADP + N-Acetyl-L-glutamate 5-phosphate (R02649, EC 2.7.2.8). Catalysed by acetylglutamate kinase: Aaci_1223.
Step 3: N-Acetyl-L-glutamate 5-phosphate <=> N-Acetyl-L-glutamate 5-semialdehyde. N-Acetyl-L-glutamate 5-semialdehyde + Orthophosphate + NADP+ <=> N-Acetyl-L-glutamate 5-phosphate + NADPH + H+ (R03443, EC 1.2.1.38). Catalysed by N-acetyl-gamma-glutamyl-phosphate reductase: Aaci_1222.
Step 4: N-Acetyl-L-glutamate 5-semialdehyde <=> N-Acetylornithine. N-Acetylornithine + 2-Oxoglutarate <=> N-Acetyl-L-glutamate 5-semialdehyde + L-Glutamate (R02283, EC 2.6.1.11). Catalysed by acetylornithine/N-succinyldiaminopimelate aminotransferase: Aaci_1224.
Step 5: N-Acetylornithine + Carbamoyl phosphate <=> N-Acetyl-L-citrulline. Reaction R07245. No gene is listed for this step.
Step 6: N-Acetyl-L-citrulline <=> L-Citrulline. Reaction R09107. No gene is listed for this step.
Step 7: L-Citrulline + L-Aspartate <=> N-(L-Arginino)succinate. Reaction R01954 (Aaci_1228), as in step 2 of module M00844.
Step 8: N-(L-Arginino)succinate <=> L-Arginine + Fumarate. Reaction R01086 (Aaci_1229), as in step 3 of module M00844.

Pyrimidine deoxyribonucleotide biosynthesis, UDP => dTTP (module M00938, partly present)
Step 1: UDP <=> dUDP. Reaction R02018 (Aaci_1599, Aaci_1886, Aaci_0133, Aaci_1600), as in step 7 of module M00053.
Step 2: dUDP <=> dUTP. Reaction R02331 (Aaci_1691), as in step 8 of module M00053.
Step 3: dUTP <=> dUMP. dUTP + H2O <=> dUMP + Diphosphate (R02100, EC 3.6.1.23). Catalysed by dUTP diphosphatase: Aaci_1445.
Step 4: dUMP <=> dTMP. Reaction R02101 or R06613. No gene is listed for this step.
Step 5: dTMP <=> dTDP. ATP + dTMP <=> ADP + dTDP (R02094, EC 2.7.4.9). Catalysed by dTMP kinase: Aaci_0121.
Step 6: dTDP <=> dTTP. ATP + dTDP <=> ADP + dTTP (R02093, EC 2.7.4.6). Catalysed by nucleoside-diphosphate kinase: Aaci_1691.

Homoprotocatechuate degradation, homoprotocatechuate => 2-oxohept-3-enedioate (module M00533, partly present)
Step 1: 3,4-Dihydroxyphenylacetate <=> 2-Hydroxy-5-carboxymethylmuconate semialdehyde. 3,4-Dihydroxyphenylacetate + Oxygen <=> 2-Hydroxy-5-carboxymethylmuconate semialdehyde (R03303, EC 1.13.11.15). Catalysed by 3,4-dihydroxyphenylacetate 2,3-dioxygenase: Aaci_1623.
Step 2: 2-Hydroxy-5-carboxymethylmuconate semialdehyde <=> 5-Carboxymethyl-2-hydroxymuconate. 2-Hydroxy-5-carboxymethylmuconate semialdehyde + NAD+ + H2O <=> 5-Carboxymethyl-2-hydroxymuconate + NADH + H+ (R04418, EC 1.2.1.60). Catalysed by 5-carboxymethyl-2-hydroxymuconic-semialdehyde dehydrogenase: Aaci_0338.
Step 3: 5-Carboxymethyl-2-hydroxymuconate <=> 5-Carboxy-2-oxohept-3-enedioate. Reaction R04379. No gene is listed for this step.
Step 4: 5-Carboxy-2-oxohept-3-enedioate <=> 2-Hydroxyhepta-2,4-dienedioate. 5-Carboxy-2-oxohept-3-enedioate <=> 2-Hydroxyhepta-2,4-dienedioate + CO2 (R04380, EC 4.1.1.68). Catalysed by 5-oxopent-3-ene-1,2,5-tricarboxylate decarboxylase / 2-hydroxyhepta-2,4-diene-1,7-dioate isomerase: Aaci_0337.
Step 5: 2-Hydroxyhepta-2,4-dienedioate <=> 2-Oxohept-3-enedioate. 2-Oxohept-3-enedioate <=> 2-Hydroxyhepta-2,4-dienedioate (R04134, EC 5.3.3.-). Catalysed by 5-oxopent-3-ene-1,2,5-tricarboxylate decarboxylase / 2-hydroxyhepta-2,4-diene-1,7-dioate isomerase: Aaci_0337.

Galacturonate degradation, bacteria, galacturonate => pyruvate + glyceraldehyde-3P (module M00631, partly present)
Step 1: D-Galacturonate <=> D-Tagaturonate. Reaction R01983. No gene is listed for this step.
Step 2: D-Tagaturonate <=> D-Altronate. D-Altronate + NAD+ <=> D-Tagaturonate + NADH + H+ (R02555, EC 1.1.1.58). Catalysed by tagaturonate reductase: Aaci_1577.
Step 3: D-Altronate <=> 2-Dehydro-3-deoxy-D-gluconate. D-Altronate <=> 2-Dehydro-3-deoxy-D-gluconate + H2O (R01540, EC 4.2.1.7). Catalysed by altronate hydrolase: Aaci_1575.
Step 4: 2-Dehydro-3-deoxy-D-gluconate <=> 2-Dehydro-3-deoxy-6-phospho-D-gluconate. ATP + 2-Dehydro-3-deoxy-D-gluconate <=> ADP + 2-Dehydro-3-deoxy-6-phospho-D-gluconate (R01541, EC 2.7.1.45). Catalysed by 2-dehydro-3-deoxygluconokinase: Aaci_2291.
Step 5: 2-Dehydro-3-deoxy-6-phospho-D-gluconate <=> Pyruvate + D-Glyceraldehyde 3-phosphate. 2-Dehydro-3-deoxy-6-phospho-D-gluconate <=> D-Glyceraldehyde 3-phosphate + Pyruvate (R05605, EC 4.1.2.14). Catalysed by 2-dehydro-3-deoxyphosphogluconate aldolase / (4S)-4-hydroxy-2-oxoglutarate aldolase: Aaci_2290.

Molybdenum cofactor biosynthesis, GTP => molybdenum cofactor (module M00880, partly present)
Step 1: GTP <=> (8S)-3',8-Cyclo-7,8-dihydroguanosine 5'-triphosphate. GTP + S-Adenosyl-L-methionine + Reduced acceptor <=> (8S)-3',8-Cyclo-7,8-dihydroguanosine 5'-triphosphate + 5'-Deoxyadenosine + L-Methionine + Acceptor (R09394, EC 4.1.99.22). Catalysed by GTP 3',8-cyclase: Aaci_2804.
Step 2: (8S)-3',8-Cyclo-7,8-dihydroguanosine 5'-triphosphate <=> Precursor Z. (8S)-3',8-Cyclo-7,8-dihydroguanosine 5'-triphosphate + H2O <=> Precursor Z + Diphosphate (R11372, EC 4.6.1.17). Catalysed by cyclic pyranopterin monophosphate synthase: Aaci_1758.
Step 3: Precursor Z <=> Molybdopterin. Precursor Z + 2 Thiocarboxy-[sulfur-carrier protein] <=> Molybdopterin + 2 Sulfur-carrier protein (R09395, EC 2.8.1.12). Catalysed by MoaE-MoaD fusion protein: Aaci_1759.
Step 4: Molybdopterin <=> Adenylated molybdopterin. Reaction R09726. No gene is listed for this step.
Step 5: Adenylated molybdopterin <=> Molybdoenzyme molybdenum cofactor. Adenylated molybdopterin + Molybdate <=> Molybdoenzyme molybdenum cofactor + AMP + H2O (R09735, EC 2.10.1.1). Catalysed by molybdopterin molybdotransferase: Aaci_2072.

Adenine ribonucleotide degradation, AMP => Urate (module M00958, partly present)
Step 1: AMP <=> IMP. Reaction R00181. No gene is listed for this step.
Step 2: IMP <=> Inosine. IMP + H2O <=> Inosine + Orthophosphate (R01126, EC 3.1.3.5). Catalysed by 5'-nucleotidase: Aaci_0435; 5'/3'-nucleotidase: Aaci_1643.
Step 3: From the substrate of step 1: AMP <=> Adenosine. AMP + H2O <=> Adenosine + Orthophosphate (R00183, EC 3.1.3.5). Catalysed by 5'-nucleotidase: Aaci_0435; 5'/3'-nucleotidase: Aaci_1643.
Step 4: Adenosine <=> Inosine. Adenosine + H2O <=> Inosine + Ammonia (R01560, EC 3.5.4.4). Catalysed by purine-nucleoside/S-methyl-5'-thioadenosine phosphorylase / adenosine deaminase: Aaci_1293.
Step 5: Inosine <=> Hypoxanthine. Inosine + Orthophosphate <=> Hypoxanthine + alpha-D-Ribose 1-phosphate (R01863, EC 2.4.2.1). Catalysed by purine-nucleoside phosphorylase: Aaci_2832; purine-nucleoside/S-methyl-5'-thioadenosine phosphorylase / adenosine deaminase: Aaci_1293.
Step 6: Hypoxanthine <=> Xanthine. Reaction R01768 or R01769. No gene is listed for this step.
Step 7: Xanthine <=> Urate. Reaction R02103 or R02107. No gene is listed for this step.

Phenylalanine biosynthesis, chorismate => phenylpyruvate => phenylalanine (module M00024, partly present)
Step 1: Chorismate <=> Prephenate (R01715, EC 5.4.99.5). Catalysed by chorismate mutase: Aaci_1672.
Step 2: Prephenate <=> Phenylpyruvate. Prephenate <=> Phenylpyruvate + H2O + CO2 (R01373, EC 4.2.1.51). Catalysed by prephenate dehydratase: Aaci_1429.
Step 3: Phenylpyruvate <=> L-Phenylalanine. L-Phenylalanine + 2-Oxoglutarate <=> Phenylpyruvate + L-Glutamate (R00694, EC 2.6.1.1, 2.6.1.9). Catalysed by aspartate aminotransferase: Aaci_2798; histidinol-phosphate aminotransferase: Aaci_0824, Aaci_1868.

Tyrosine biosynthesis, chorismate => HPP => tyrosine (module M00025, partly present)
Step 1: Chorismate <=> Prephenate. Reaction R01715 (Aaci_1672), as in step 1 of module M00024.
Step 2: Prephenate <=> 3-(4-Hydroxyphenyl)pyruvate. Prephenate + NAD+ <=> 3-(4-Hydroxyphenyl)pyruvate + CO2 + NADH + H+ (R01728, EC 1.3.1.12). Catalysed by prephenate dehydrogenase: Aaci_1665.
Step 3: 3-(4-Hydroxyphenyl)pyruvate <=> L-Tyrosine. L-Tyrosine + 2-Oxoglutarate <=> 3-(4-Hydroxyphenyl)pyruvate + L-Glutamate (R00734, EC 2.6.1.1, 2.6.1.9). Catalysed by aspartate aminotransferase: Aaci_2798; histidinol-phosphate aminotransferase: Aaci_0824, Aaci_1868.

GABA (gamma-Aminobutyrate) shunt (module M00027, partly present)
Step 1: L-Glutamate <=> 4-Aminobutanoate. Reaction R00261. No gene is listed for this step.
Step 2: 4-Aminobutanoate <=> Succinate semialdehyde. 4-Aminobutanoate + 2-Oxoglutarate <=> Succinate semialdehyde + L-Glutamate (R01648, EC 2.6.1.19). Catalysed by 4-aminobutyrate aminotransferase: Aaci_0315; 4-aminobutyrate aminotransferase / (S)-3-amino-2-methylpropionate transaminase / 5-aminovalerate transaminase: Aaci_2081.
Step 3: Succinate semialdehyde <=> Succinate. Succinate semialdehyde + NAD+ + H2O <=> Succinate + NADH + H+ (R00713, EC 1.2.1.16). Catalysed by succinate-semialdehyde dehydrogenase / glutarate-semialdehyde dehydrogenase: Aaci_0814. Alternatively: Succinate semialdehyde + NADP+ + H2O <=> Succinate + NADPH + H+ (R00714, EC 1.2.1.16, 1.2.1.79). Catalysed by succinate-semialdehyde dehydrogenase / glutarate-semialdehyde dehydrogenase: Aaci_0814.

Methionine degradation (module M00035, partly present)
Step 1: L-Methionine <=> S-Adenosyl-L-methionine. Reaction R00177 (Aaci_2574), as in step 1 of module M00034.
Step 2: S-Adenosyl-L-methionine <=> S-Adenosyl-L-homocysteine. S-Adenosyl-L-methionine + DNA cytosine <=> S-Adenosyl-L-homocysteine + 5-Methylcytosine in DNA (R04858, EC 2.1.1.37). Catalysed by DNA (cytosine-5)-methyltransferase 1: Aaci_1132.
Step 3: S-Adenosyl-L-homocysteine <=> L-Homocysteine. S-Adenosyl-L-homocysteine + H2O <=> Adenosine + L-Homocysteine (R00192, EC 3.13.2.1). Catalysed by adenosylhomocysteinase: Aaci_0360.
Step 4: L-Serine + L-Homocysteine <=> L-Cystathionine. Reaction R01290. No gene is listed for this step.

C1-unit interconversion, prokaryotes (module M00140, partly present)
Step 1: Tetrahydrofolate <=> 5,10-Methylenetetrahydrofolate. 5,10-Methylenetetrahydrofolate + Glycine + H2O <=> Tetrahydrofolate + L-Serine (R00945, EC 2.1.2.1). Catalysed by glycine hydroxymethyltransferase: Aaci_2768.
Step 2: 5,10-Methylenetetrahydrofolate <=> 5,10-Methenyltetrahydrofolate. 5,10-Methylenetetrahydrofolate + NADP+ <=> 5,10-Methenyltetrahydrofolate + NADPH (R01220, EC 1.5.1.5). Catalysed by methylenetetrahydrofolate dehydrogenase (NADP+) / methenyltetrahydrofolate cyclohydrolase: Aaci_1777, Aaci_2840.
Step 3: 5,10-Methenyltetrahydrofolate <=> 10-Formyltetrahydrofolate. 5,10-Methenyltetrahydrofolate + H2O <=> 10-Formyltetrahydrofolate + H+ (R01655, EC 3.5.4.9). Catalysed by methylenetetrahydrofolate dehydrogenase (NADP+) / methenyltetrahydrofolate cyclohydrolase: Aaci_1777, Aaci_2840.
Step 4: 10-Formyltetrahydrofolate <=> Tetrahydrofolate. Reaction R00943. No gene is listed for this step.

Isoleucine biosynthesis, pyruvate => 2-oxobutanoate (module M00535, partly present)
Step 1: Pyruvate <=> (R)-2-Methylmalate. Reaction R07399. No gene is listed for this step.
Step 2: (R)-2-Methylmalate <=> 2-Methylmaleate. (R)-2-Methylmalate <=> 2-Methylmaleate + H2O (R03896, EC 4.2.1.35). Catalysed by 3-isopropylmalate/(R)-2-methylmalate dehydratase large subunit: Aaci_2225; 3-isopropylmalate/(R)-2-methylmalate dehydratase small subunit: Aaci_2224.
Step 3: 2-Methylmaleate <=> D-erythro-3-Methylmalate. 2-Methylmaleate + H2O <=> D-erythro-3-Methylmalate (R03898, EC 4.2.1.35). Catalysed by 3-isopropylmalate/(R)-2-methylmalate dehydratase large subunit: Aaci_2225; 3-isopropylmalate/(R)-2-methylmalate dehydratase small subunit: Aaci_2224.
Step 4: D-erythro-3-Methylmalate <=> 2-Oxobutanoate. 2-Oxobutanoate + CO2 + NADH + H+ <=> D-erythro-3-Methylmalate + NAD+ (R00994, EC 1.1.1.85). Catalysed by 3-isopropylmalate dehydrogenase: Aaci_2226.

Benzoate degradation, cyclohexanecarboxylic acid =>pimeloyl-CoA (module M00540, partly present)
Step 1: Cyclohexane-1-carboxylate <=> Cyclohexane-1-carbonyl-CoA. Cyclohexane-1-carboxylate + CoA + ATP <=> Cyclohexane-1-carbonyl-CoA + AMP + Diphosphate (R05620, EC 6.2.1.-). Catalysed by cyclohexanecarboxylate-CoA ligase: Aaci_2400.
Step 2: Cyclohexane-1-carbonyl-CoA <=> Cyclohex-1-ene-1-carbonyl-CoA. Cyclohexane-1-carbonyl-CoA + Acceptor <=> Cyclohex-1-ene-1-carbonyl-CoA + Reduced acceptor (R05619, EC 1.3.-.-). Catalysed by cyclohexanecarboxyl-CoA dehydrogenase: Aaci_1209, Aaci_1529.
Step 3: Cyclohex-1-ene-1-carbonyl-CoA <=> 2-Hydroxycyclohexane-1-carbonyl-CoA. Reaction R05600. No gene is listed for this step.
Step 4: 2-Hydroxycyclohexane-1-carbonyl-CoA <=> 2-Oxocyclohexane-1-carbonyl-CoA. 2-Hydroxycyclohexane-1-carbonyl-CoA + NAD+ <=> 2-Oxocyclohexane-1-carbonyl-CoA + NADH + H+ (R05582, EC 1.1.1.-). Catalysed by 2-hydroxycyclohexanecarboxyl-CoA dehydrogenase: Aaci_1211.
Step 5: 2-Oxocyclohexane-1-carbonyl-CoA <=> Pimeloyl-CoA. Reaction R05592. No gene is listed for this step.

Sulfoquinovosyldiacylglycerol (SQDG) biosynthesis, glucose-1P => SQDG (module M01048, partly present)
Step 1: D-Glucose 1-phosphate <=> UDP-glucose. Reaction R00289 (Aaci_2073), as in step 3 of module M00549.
Step 2: UDP-glucose <=> UDP-6-sulfoquinovose. UDP-glucose + Sulfite <=> UDP-6-sulfoquinovose + H2O (R05775, EC 3.13.1.1). Catalysed by UDP-sulfoquinovose synthase: Aaci_1333.
Step 3: UDP-6-sulfoquinovose + 1,2-Diacyl-sn-glycerol <=> Sulfoquinovosyldiacylglycerol. UDP-6-sulfoquinovose + 1,2-Diacyl-sn-glycerol <=> Sulfoquinovosyldiacylglycerol + UDP (R06867). Catalysed by sulfoquinovosyltransferase: Aaci_1334.

Serine biosynthesis, glycerate-3P => serine (module M00020, partly present)
Step 1: 3-Phospho-D-glycerate <=> 3-Phosphonooxypyruvate. 3-Phospho-D-glycerate + NAD+ <=> 3-Phosphonooxypyruvate + NADH + H+ (R01513, EC 1.1.1.95). Catalysed by D-3-phosphoglycerate dehydrogenase / 2-oxoglutarate reductase: Aaci_1231.
Step 2: 3-Phosphonooxypyruvate <=> O-Phospho-L-serine. O-Phospho-L-serine + 2-Oxoglutarate <=> 3-Phosphonooxypyruvate + L-Glutamate (R04173, EC 2.6.1.52). Catalysed by phosphoserine aminotransferase: Aaci_1232.
Step 3: O-Phospho-L-serine <=> L-Serine. Reaction R00582. No gene is listed for this step.

Guanine ribonucleotide degradation, GMP => Urate (module M00959, partly present)
Step 1: GMP <=> Guanosine. GMP + H2O <=> Guanosine + Orthophosphate (R01227, EC 3.1.3.5). Catalysed by 5'-nucleotidase: Aaci_0435; 5'/3'-nucleotidase: Aaci_1643.
Step 2: Guanosine <=> Guanine. Guanosine + Orthophosphate <=> Guanine + alpha-D-Ribose 1-phosphate (R02147, EC 2.4.2.1). Catalysed by purine-nucleoside phosphorylase: Aaci_2832; purine-nucleoside/S-methyl-5'-thioadenosine phosphorylase / adenosine deaminase: Aaci_1293.
Step 3: Guanine <=> Xanthine. Reaction R01676. No gene is listed for this step.
Step 4: Xanthine <=> Urate. Reaction R02103 or R02107. No gene is listed for this step.

Zeaxanthin biosynthesis, lycopene => beta-carotene => zeaxanthin (module M01045, partly present)
Step 1: Lycopene <=> gamma-Carotene (R05341, EC 5.5.1.19). Catalysed by lycopene beta-cyclase: Aaci_2822.
Step 2: gamma-Carotene <=> beta-Carotene (R03824, EC 5.5.1.19). Catalysed by lycopene beta-cyclase: Aaci_2822.
Step 3: beta-Carotene => beta-Cryptoxanthin. Reaction R07558. No gene is listed for this step.
Step 4: beta-Cryptoxanthin => Zeaxanthin. Reaction R07559. No gene is listed for this step.

GDP-Man biosynthesis, Fru-6P => GDP-Man (module M01000, partly present)
Step 1: D-Fructose 6-phosphate <=> D-Mannose 6-phosphate. D-Mannose 6-phosphate <=> D-Fructose 6-phosphate (R00772, EC 5.3.1.8). Catalysed by mannose-6-phosphate isomerase: Aaci_2149.
Step 2: D-Mannose 6-phosphate <=> D-Mannose 1-phosphate. Reaction R01818. No gene is listed for this step.
Step 3: D-Mannose 1-phosphate <=> GDP-mannose. GTP + D-Mannose 1-phosphate <=> Diphosphate + GDP-mannose (R00885, EC 2.7.7.13). Catalysed by mannose-1-phosphate guanylyltransferase: Aaci_0347.

Further reactions
* 3-Hydroxypropionyl-CoA <=> Propenoyl-CoA. 3-Hydroxypropionyl-CoA <=> Propenoyl-CoA + H2O (R03045, EC 4.2.1.17). Catalysed by enoyl-CoA hydratase: Aaci_0828.
* Propenoyl-CoA <=> Propanoyl-CoA. Propanoyl-CoA + NADP+ <=> Propenoyl-CoA + NADPH + H+ (R00919, EC 1.3.1.-). Catalysed by acrylyl-CoA reductase (NADPH): Aaci_0835.
* Succinate semialdehyde <=> 4-Hydroxybutanoic acid. 4-Hydroxybutanoic acid + NADP+ <=> Succinate semialdehyde + H+ + NADPH (R09281, EC 1.1.1.-). Catalysed by glyoxylate/succinic semialdehyde reductase: Aaci_1877.
* 3-Oxo-OPC8-CoA <=> OPC6-CoA. OPC6-CoA + Acetyl-CoA <=> CoA + 3-Oxo-OPC8-CoA (R07891, EC 2.3.1.16). Catalysed by acetyl-CoA acyltransferase: Aaci_0147, Aaci_1457, Aaci_1595.
* 3-Oxo-OPC6-CoA <=> OPC4-CoA. OPC4-CoA + Acetyl-CoA <=> CoA + 3-Oxo-OPC6-CoA (R07895, EC 2.3.1.16). Catalysed by acetyl-CoA acyltransferase: Aaci_0147, Aaci_1457, Aaci_1595.
